AGORA2 Enterococcus faecalis B16457: Fructose and mannose metabolism
Organism: Enterococcus faecalis B16457
7 reactions and 6 genes.

1. D-Fructose 1-Phosphate D-Glyceraldehyde-3-Phosphate-Lyase, EC 4.1.2.13
   D-Fructose 1-phosphate <-> Dihydroxyacetone phosphate + D-Glyceraldehyde  (cytosol)
   Genes: Q95_RS12895

2. Hexokinase (D-Mannose:ATP), EC 2.7.1.1, 2.7.1.7
   ATP + D-Mannose -> ADP + proton + D-Mannose 6-phosphate  (cytosol)

3. Mannose-6-Phosphate Isomerase, EC 5.3.1.8
   D-Mannose 6-phosphate <-> D-Fructose 6-phosphate  (cytosol)
   Genes: Q95_RS07055

4. mannitol-1-phosphate 5-dehydrogenase, EC 1.1.1.17
   D-Mannitol 1-phosphate + Nicotinamide adenine dinucleotide <-> D-Fructose 6-phosphate + proton + Nicotinamide adenine dinucleotide - reduced  (cytosol)
   Genes: Q95_RS16290

5. sorbitol-6-phosphate dehydrogenase, EC 1.1.1.140
   Nicotinamide adenine dinucleotide + D-Sorbitol 6-phosphate <-> D-Fructose 6-phosphate + proton + Nicotinamide adenine dinucleotide - reduced  (cytosol)
   Genes: Q95_RS16980

6. Phosphomannomutase, EC 5.4.2.8
   D-Mannose 1-phosphate <-> D-Mannose 6-phosphate  (cytosol)
   Genes: Q95_RS07885

7. Hexokinase (D-Fructose:ATP), EC 2.7.1.1, 2.7.1.4
   ATP + D-Fructose -> ADP + D-Fructose 6-phosphate + proton  (cytosol)
   Genes: Q95_RS12860